One subsystem of AGORA2 Enterococcus faecium EnGen0377, a genome-scale metabolic model of Enterococcus faecium EnGen0377, version 2.01: 12 reactions and 24 genes.

reaction | equation | compartment | EC | gene rule | PMID
1,4-beta-D-Glucan glucohydrolase | cellobiose + H2O -> 2 D-glucose | cytosol | 3.2.1.21 | WP_002296776.1 or WP_002287583.1 or I577_RS10755 or I577_RS17440 or I577_RS05515 or I577_RS06760 or I577_RS05345 | -
Dextrin 6-alpha-D-glucanohydrolase | 5 H2O + starch, structure 1 (1,6-{7[1,4-Glc], 4[1,4-Glc]}) <-> 1,4-alpha-D-glucan + 5 D-glucose | cytosol | - | E6A31_RS11965 [WP_002286026.1] | -
beta-glucosidase (methyl-alpha-D-glucoside) | H2O + alpha-Methyl-D-glucoside <-> D-glucose + methanol | cytosol | 3.2.1.21 | I577_RS10755 or I577_RS05345 or I577_RS17440 or I577_RS06760 or I577_RS05515 or WP_002296776.1 or WP_002287583.1 | -
beta-glucosidase | H2O + beta-Methylglucoside <-> D-glucose + methanol | cytosol | 3.2.1.21 | WP_002296776.1 or WP_002287583.1 or I577_RS10755 or I577_RS05515 or I577_RS17440 or I577_RS06760 or I577_RS05345 | -
Maltose phosphorylase | Maltose + phosphate <-> beta D-Glucose 1-phosphate + D-glucose | cytosol | 2.4.1.8 | (I577_RS08645 or E6A31_RS01735 [WP_002286373.1] or I577_RS06340) and (I577_RS06340 or I577_RS08645) | -
alpha,alpha-Trehalose:orthophosphate beta-D-glucosyltransferase | phosphate + Trehalose <-> beta D-Glucose 1-phosphate + D-glucose | cytosol | 2.4.1.64 | (I577_RS06340 or I577_RS08645) and (I577_RS08645 or E6A31_RS01735 [WP_002286373.1] or I577_RS06340) | -
Sucrose:sucrose 1F-beta-D-fructosyltransferase | 2 Sucrose <-> 1F-beta-D-Fructosylsucrose + D-glucose | cytosol | - | E6A31_RS10735 [WP_002287304.1] or I577_RS17765 | -
3 phospho D glyceroyl phosphate alpha D glucose 1 phosphate 6 phosphotransferase | 3-Phospho-D-glyceroyl phosphate + D-Glucose 1-phosphate <-> 3-Phospho-D-glycerate + Alpha-D-Glucose 1,6-bisphosphate | cytosol | - | pfkA [WP_002304759.1] or I577_RS10455 | -
Alpha-Glucosidase | H2O + Maltose -> 2 D-glucose | cytosol | 3.2.1.20 | (I577_RS12440 or WP_002286071.1) or (E6A31_RS12080 [WP_002285985.1] or I577_RS09775) | -
maltose-6-phosphate hydrolase | H2O + Maltose 6-phosphate -> D-Glucose 6-phosphate + D-glucose | cytosol | 3.2.1.122 | I577_RS10610 or WP_002303716.1 | -
maltose O-acetyltransferase | Acetyl-CoA + Maltose <-> Acetyl-maltose + CoA | cytosol | 2.3.1.79 | WP_002301156.1 or I577_RS07570 | -
trehalose-6-phosphate hydrolase | H2O + alpha,alpha-Trehalose 6-phosphate -> D-Glucose 6-phosphate + D-glucose | cytosol | 3.2.1.93 | I577_RS06150 | -

Subsystem: Starch and sucrose metabolism